Glycerophospholipid metabolism in Clostridium methylpentosum R2, DSM 5476
Subsystem of AGORA 1.03 Clostridium methylpentosum R2, DSM 5476, a genome-scale metabolic model of Clostridium methylpentosum R2, DSM 5476. It holds 135 reactions and 13 genes.

1. 14-methyl-hexa-decanoyl-ACP[acyl-carrier-protein] transferase
   14-methyl-hexa-decanoyl-ACP + Coenzyme A ⇌ acyl carrier protein + fa12coa,Anteiso-C17:0 CoA Anteisoheptadecanoyl-CoA  (cytosol)
   Genes: 537013.3.peg.385

2. 2-methylbutanoyl-CoA[acyl-carrier-protein] transferase
   2-methylbutanoyl-CoA(4-) + acyl carrier protein ⇌ 2-methylbutanoyl-ACP,2-methylbutyryl-ACP + Coenzyme A  (cytosol)
   Genes: 537013.3.peg.385

3. 12-methyl-tetra-decanoyl-ACP[acyl-carrier-protein] transferase
   12-methyl-tetra-decanoyl-ACP + Coenzyme A ⇌ acyl carrier protein + fa4coa,Anteiso-C15:0 CoA Anteisopentadecanoyl-CoA  (cytosol)
   Genes: 537013.3.peg.385

4. 2-methylpropionyl-CoA[acyl-carrier-protein] transferase
   acyl carrier protein + isobutyryl-CoA(4-) ⇌ 2-methylpropionyl-ACP,isobutyryl-ACP + Coenzyme A  (cytosol)
   Genes: 537013.3.peg.385

5. 14-methyl-pentadecanoyl-ACP[acyl-carrier-protein] transferase
   14-methyl-pentadecanoyl-ACP + Coenzyme A ⇌ acyl carrier protein + fa6coa,Iso-C16:0 CoA Isohexadecanoyl-CoA  (cytosol)
   Genes: 537013.3.peg.385

6. 15-methyl-hexa-decanoyl-ACP[acyl-carrier-protein] transferase
   15-methyl-hexa-decanoyl-ACP + Coenzyme A ⇌ acyl carrier protein + fa11coa, Iso-C17:0 CoA Isoheptadecanoyl-CoA  (cytosol)
   Genes: 537013.3.peg.385

7. 13-methyl-tetra-decanoyl-ACP[acyl-carrier-protein] transferase
   13-methyl-tetra-decanoyl-ACP + Coenzyme A ⇌ acyl carrier protein + fa3coa,Iso-C15:0 CoA Isopentadecanoyl-CoA  (cytosol)
   Genes: 537013.3.peg.385

8. 12-methyl-tridecanoyl-ACP[acyl-carrier-protein] transferase
   12-methyl-tridecanoyl-ACP + Coenzyme A ⇌ acyl carrier protein + fa1coa,Iso-C14:0 CoA Isotetradecanoyl-CoA  (cytosol)
   Genes: 537013.3.peg.385

9. 3-methylbutanoyl-CoA[acyl-carrier-protein] transferase
   acyl carrier protein + Isovaleryl-CoA ⇌ 3-methylbutanoyl-ACP,isovaleryl-ACP + Coenzyme A  (cytosol)
   Genes: 537013.3.peg.385

10. hexadecanoyl-ACP[acyl-carrier-protein] transferase
   Coenzyme A + Palmitoyl-ACP (n-C16:0ACP) ⇌ acyl carrier protein + Palmitoyl-CoA (n-C16:0CoA)  (cytosol)
   Genes: 537013.3.peg.385

11. stearyl-ACP[acyl-carrier-protein] transferase
   Coenzyme A + Octadecanoyl-ACP (n-C18:0ACP) ⇌ acyl carrier protein + Stearoyl-CoA (n-C18:0CoA)  (cytosol)
   Genes: 537013.3.peg.385

12. tetradecanoyl-ACP[acyl-carrier-protein] transferase
   Coenzyme A + Myristoyl-ACP (n-C14:0ACP) ⇌ acyl carrier protein + Tetradecanoyl-CoA (n-C14:0CoA)  (cytosol)
   Genes: 537013.3.peg.385

13. myristoyl-1-acylglycerol-3-phosphate O-acyltransferase
   1-tetradecanoyl-sn-glycerol 3-phosphate + Tetradecanoyl-CoA (n-C14:0CoA) → Coenzyme A + 1,2-ditetradecanoyl-sn-glycerol 3-phosphate  (cytosol)
   Genes: 537013.3.peg.2018

14. CDP-diacylglycerol synthetase (n-C14:0), EC 2.7.7.41
   CTP + proton + 1,2-ditetradecanoyl-sn-glycerol 3-phosphate → CDP-1,2-ditetradecanoylglycerol + Diphosphate  (cytosol)
   Genes: 537013.3.peg.1471

15. Phosphatidylglycerol synthase (n-C14:0)
   CDP-1,2-ditetradecanoylglycerol + Glycerol 3-phosphate → CMP + proton + Phosphatidylglycerophosphate (ditetradecanoyl, n-C14:0)  (cytosol)
   Genes: 537013.3.peg.1839 or 537013.3.peg.794

16. stearoyl-1-acylglycerol-3-phosphate O-acyltransferase
   1-octadecanoyl-sn-glycerol 3-phosphate + Stearoyl-CoA (n-C18:0CoA) → Coenzyme A + 1,2-dioctadecanoyl-sn-glycerol 3-phosphate  (cytosol)
   Genes: 537013.3.peg.2018

17. CDP-diacylglycerol synthetase (n-C18:0), EC 2.7.7.41
   CTP + proton + 1,2-dioctadecanoyl-sn-glycerol 3-phosphate → CDP-1,2-dioctadecanoylglycerol + Diphosphate  (cytosol)
   Genes: 537013.3.peg.1471

18. Phosphatidylglycerol synthase (n-C18:0), EC 2.7.8.5
   CDP-1,2-dioctadecanoylglycerol + Glycerol 3-phosphate → CMP + proton + Phosphatidylglycerophosphate (dioctadecanoyl, n-C18:0)  (cytosol)
   Genes: 537013.3.peg.1839 or 537013.3.peg.794

19. palmitoyl-1-acylglycerol-3-phosphate O-acyltransferase
   1-hexadecanoyl-sn-glycerol 3-phosphate + Palmitoyl-CoA (n-C16:0CoA) → Coenzyme A + 1,2-dihexadecanoyl-sn-glycerol 3-phosphate  (cytosol)
   Genes: 537013.3.peg.2018

20. CDP-diacylglycerol synthetase (n-C16:0), EC 2.7.7.41
   CTP + proton + 1,2-dihexadecanoyl-sn-glycerol 3-phosphate → CDP-1,2-dihexadecanoylglycerol + Diphosphate  (cytosol)
   Genes: 537013.3.peg.1471

21. Phosphatidylglycerol synthase (n-C16:0), EC 2.7.8.5
   CDP-1,2-dihexadecanoylglycerol + Glycerol 3-phosphate → CMP + proton + Phosphatidylglycerophosphate (dihexadecanoyl, n-C16:0)  (cytosol)
   Genes: 537013.3.peg.1839 or 537013.3.peg.794

22. isotetradecanoyl-1-acylglycerol-3-phosphate O-acyltransferase
   1-isotetradecanoyl-sn-glycerol 3-phosphate (12-methyl-tridecanoyl, iso-C14) + fa1coa,Iso-C14:0 CoA Isotetradecanoyl-CoA → Coenzyme A + proton + 1,2-diisotetradecanoyl-sn-glycerol 3-phosphate (12-methyl-tridecanoyl, iso-C14)  (cytosol)
   Genes: 537013.3.peg.2018

23. isotetradecanoyl-phosphatidate cytidylyltransferase
   CTP + proton + 1,2-diisotetradecanoyl-sn-glycerol 3-phosphate (12-methyl-tridecanoyl, iso-C14) → CDP-1,2-diisotetradecanoylglycerol (12-methyl-tridecanoyl, iso-C14) + Diphosphate  (cytosol)
   Genes: 537013.3.peg.1471

24. isotetradecanoyl-CDPdiacylglycerolsn-glycerol-3-phosphate 3-phosphatidyltransferase
   CDP-1,2-diisotetradecanoylglycerol (12-methyl-tridecanoyl, iso-C14) + Glycerol 3-phosphate → CMP + proton + Phosphatidylglycerophosphate (12-methyltridecanoyl, iso-C14)  (cytosol)
   Genes: 537013.3.peg.1839 or 537013.3.peg.794

25. isotetradecanoyl-glycerol-3-phosphate O-acyltransferase
   Glycerol 3-phosphate + proton + fa1coa,Iso-C14:0 CoA Isotetradecanoyl-CoA → 1-isotetradecanoyl-sn-glycerol 3-phosphate (12-methyl-tridecanoyl, iso-C14) + Coenzyme A  (cytosol)
   Genes: 537013.3.peg.1677 and 537013.3.peg.2055

26. isopentadecanoyl-1-acylglycerol-3-phosphate O-acyltransferase
   1-isopentadecanoyl-sn-glycerol 3-phosphate (13-methyl-tetradecanoyl, iso-C15) + fa3coa,Iso-C15:0 CoA Isopentadecanoyl-CoA → Coenzyme A + proton + 1,2-diisopentadecanoyl-sn-glycerol 3-phosphate (13-methyl-tetradecanoyl, iso-C15)  (cytosol)
   Genes: 537013.3.peg.2018

27. isopentadecanoyl-phosphatidate cytidylyltransferase
   CTP + proton + 1,2-diisopentadecanoyl-sn-glycerol 3-phosphate (13-methyl-tetradecanoyl, iso-C15) → CDP-1,2-diisopentadecanoylglycerol (13-methyl-tetradecanoyl, iso-C15) + Diphosphate  (cytosol)
   Genes: 537013.3.peg.1471

28. isopentadecanoyl-CDPdiacylglycerolsn-glycerol-3-phosphate 3-phosphatidyltransferase
   CDP-1,2-diisopentadecanoylglycerol (13-methyl-tetradecanoyl, iso-C15) + Glycerol 3-phosphate → CMP + proton + Phosphatidylglycerophosphate (13-methyltetradecanoyl, iso-C15)  (cytosol)
   Genes: 537013.3.peg.1839 or 537013.3.peg.794

29. isopentadecanoyl-glycerol-3-phosphate O-acyltransferase
   Glycerol 3-phosphate + proton + fa3coa,Iso-C15:0 CoA Isopentadecanoyl-CoA → 1-isopentadecanoyl-sn-glycerol 3-phosphate (13-methyl-tetradecanoyl, iso-C15) + Coenzyme A  (cytosol)
   Genes: 537013.3.peg.1677 and 537013.3.peg.2055

30. isoheptadecanoyl-1-acylglycerol-3-phosphate O-acyltransferase
   1-isoheptadecanoyl-sn-glycerol 3-phosphate (15-methyl-hexadecanoyl, iso-C17) + fa11coa, Iso-C17:0 CoA Isoheptadecanoyl-CoA → Coenzyme A + 1,2-diisoheptadecanoyl-sn-glycerol 3-phosphate (15-methyl-hexadecanoyl, iso-C17)  (cytosol)
   Genes: 537013.3.peg.2018

31. isoheptadecanoyl-phosphatidate cytidylyltransferase
   CTP + proton + 1,2-diisoheptadecanoyl-sn-glycerol 3-phosphate (15-methyl-hexadecanoyl, iso-C17) → CDP-1,2-diisoheptadecanoylglycerol (15-methyl-hexadecanoyl, iso-C17) + Diphosphate  (cytosol)
   Genes: 537013.3.peg.1471

32. isoheptadecanoyl-CDPdiacylglycerolsn-glycerol-3-phosphate 3-phosphatidyltransferase
   CDP-1,2-diisoheptadecanoylglycerol (15-methyl-hexadecanoyl, iso-C17) + Glycerol 3-phosphate → CMP + proton + Phosphatidylglycerophosphate (15-methyl-hexadecanoyl, iso-C17)  (cytosol)
   Genes: 537013.3.peg.1839 or 537013.3.peg.794

33. isoheptadecanoyl-glycerol-3-phosphate O-acyltransferase
   Glycerol 3-phosphate + fa11coa, Iso-C17:0 CoA Isoheptadecanoyl-CoA → 1-isoheptadecanoyl-sn-glycerol 3-phosphate (15-methyl-hexadecanoyl, iso-C17) + Coenzyme A  (cytosol)
   Genes: 537013.3.peg.1677 and 537013.3.peg.2055

34. isohexadecanoyl-1-acylglycerol-3-phosphate O-acyltransferase
   1-isohexadecanoyl-sn-glycerol 3-phosphate (14-methyl-pentadecanoyl, iso-C16) + fa6coa,Iso-C16:0 CoA Isohexadecanoyl-CoA → Coenzyme A + proton + 1,2-diisohexadecanoyl-sn-glycerol 3-phosphate (14-methyl-pentadecanoyl, iso-C16)  (cytosol)
   Genes: 537013.3.peg.2018

35. isohexadecanoyl-phosphatidate cytidylyltransferase
   CTP + proton + 1,2-diisohexadecanoyl-sn-glycerol 3-phosphate (14-methyl-pentadecanoyl, iso-C16) → CDP-1,2-diisohexadecanoylglycerol (14-methyl-pentadecanoyl, iso-C16) + Diphosphate  (cytosol)
   Genes: 537013.3.peg.1471

36. isohexadecanoyl-CDPdiacylglycerolsn-glycerol-3-phosphate 3-phosphatidyltransferase
   CDP-1,2-diisohexadecanoylglycerol (14-methyl-pentadecanoyl, iso-C16) + Glycerol 3-phosphate → CMP + proton + Phosphatidylglycerophosphate (14-methylpentadecanoyl, iso-C16)  (cytosol)
   Genes: 537013.3.peg.1839 or 537013.3.peg.794

37. isohexadecanoyl-glycerol-3-phosphate O-acyltransferase
   Glycerol 3-phosphate + proton + fa6coa,Iso-C16:0 CoA Isohexadecanoyl-CoA → 1-isohexadecanoyl-sn-glycerol 3-phosphate (14-methyl-pentadecanoyl, iso-C16) + Coenzyme A  (cytosol)
   Genes: 537013.3.peg.1677 and 537013.3.peg.2055

38. anteisopentadecanoyl-1-acylglycerol-3-phosphate O-acyltransferase
   1-anteisopentadecanoyl-sn-glycerol 3-phosphate (12-methyl-tetradecanoyl, anteiso-C15) + fa4coa,Anteiso-C15:0 CoA Anteisopentadecanoyl-CoA → Coenzyme A + proton + 1,2-dianteisopentadecanoyl-sn-glycerol 3-phosphate (12-methyl-tetradecanoyl, anteiso-C15)  (cytosol)
   Genes: 537013.3.peg.2018

39. anteisopentadecanoyl-phosphatidate cytidylyltransferase
   CTP + proton + 1,2-dianteisopentadecanoyl-sn-glycerol 3-phosphate (12-methyl-tetradecanoyl, anteiso-C15) → CDP-1,2-dianteisopentadecanoylglycerol (12-methyl-tetradecanoyl, anteiso-C15) + Diphosphate  (cytosol)
   Genes: 537013.3.peg.1471

40. anteisopentadecanoyl-CDPdiacylglycerolsn-glycerol-3-phosphate 3-phosphatidyltransferase
   CDP-1,2-dianteisopentadecanoylglycerol (12-methyl-tetradecanoyl, anteiso-C15) + Glycerol 3-phosphate → CMP + proton + Phosphatidylglycerophosphate (12-methyl-tetradecanoyl, anteiso-C15)  (cytosol)
   Genes: 537013.3.peg.1839 or 537013.3.peg.794

41. anteisopentadecanoyl-glycerol-3-phosphate O-acyltransferase
   fa4coa,Anteiso-C15:0 CoA Anteisopentadecanoyl-CoA + Glycerol 3-phosphate + proton → 1-anteisopentadecanoyl-sn-glycerol 3-phosphate (12-methyl-tetradecanoyl, anteiso-C15) + Coenzyme A  (cytosol)
   Genes: 537013.3.peg.1677 and 537013.3.peg.2055

42. anteisoheptadecanoyl-1-acylglycerol-3-phosphate O-acyltransferase
   1-anteisoheptadecanoyl-sn-glycerol 3-phosphate (14-methyl-hexadecanoyl, anteiso-C17) + fa12coa,Anteiso-C17:0 CoA Anteisoheptadecanoyl-CoA → Coenzyme A + 1,2-dianteisoheptadecanoyl-sn-glycerol 3-phosphate (14-methyl-hexadecanoyl, anteiso-C17)  (cytosol)
   Genes: 537013.3.peg.2018

43. anteisoheptadecanoyl-phosphatidate cytidylyltransferase
   CTP + proton + 1,2-dianteisoheptadecanoyl-sn-glycerol 3-phosphate (14-methyl-hexadecanoyl, anteiso-C17) → CDP-1,2-dianteisoheptadecanoylglycerol (14-methyl-hexadecanoyl, anteiso-C17) + Diphosphate  (cytosol)
   Genes: 537013.3.peg.1471

44. anteisoheptadecanoyl-CDPdiacylglycerolsn-glycerol-3-phosphate 3-phosphatidyltransferase
   CDP-1,2-dianteisoheptadecanoylglycerol (14-methyl-hexadecanoyl, anteiso-C17) + Glycerol 3-phosphate → CMP + proton + Phosphatidylglycerophosphate (14-methyl-hexadecanoyl, anteiso-C17)  (cytosol)
   Genes: 537013.3.peg.1839 or 537013.3.peg.794

45. anteisoheptadecanoyl-glycerol-3-phosphate O-acyltransferase
   fa12coa,Anteiso-C17:0 CoA Anteisoheptadecanoyl-CoA + Glycerol 3-phosphate → 1-anteisoheptadecanoyl-sn-glycerol 3-phosphate (14-methyl-hexadecanoyl, anteiso-C17) + Coenzyme A  (cytosol)
   Genes: 537013.3.peg.1677 and 537013.3.peg.2055

46. myristoyl-cardiolipin synthase
   2 Phosphatidylglycerol (ditetradecanoyl, n-C14:0) ⇌ cardiolipin (tetratetradecanoyl, n-C14:0) + Glycerol  (cytosol)
   Genes: 537013.3.peg.2548

47. palmitoyl-cardiolipin synthase
   2 Phosphatidylglycerol (dihexadecanoyl, n-C16:0) ⇌ cardiolipin (tetrahexadecanoyl, n-C16:0) + Glycerol  (cytosol)
   Genes: 537013.3.peg.2548

48. stearoyl-cardiolipin synthase
   2 Phosphatidylglycerol (dioctadecanoyl, n-C18:0) ⇌ cardiolipin (tetraoctadecanoyl, n-C18:0) + Glycerol  (cytosol)
   Genes: 537013.3.peg.2548

49. anteisopentadecanoyl-cardiolipin synthase
   2 Phosphatidylglycerol (12-methyl-tetradecanoyl, anteiso-C15) ⇌ cardiolipin (12-methyl-tetradecanoyl, anteiso-C15) + Glycerol  (cytosol)
   Genes: 537013.3.peg.2548

50. anteisoheptadecanoyl-cardiolipin synthase
   2 Phosphatidylglycerol (14-methyl-hexadecanoyl, anteiso-C17) ⇌ cardiolipin (14-methyl-hexadecanoyl, anteiso-C17) + Glycerol  (cytosol)
   Genes: 537013.3.peg.2548

51. isotetradecanoyl-cardiolipin synthase
   2 Phosphatidylglycerol (12-methyltridecanoyl, iso-C14) ⇌ cardiolipin (12-methyl-tridecanoyl, iso-C14) + Glycerol  (cytosol)
   Genes: 537013.3.peg.2548

52. isopentadecanoyl-cardiolipin synthase
   2 Phosphatidylglycerol (13-methyltetradecanoyl, iso-C15) ⇌ cardiolipin (13-methyl-tetradecanoyl, iso-C15) + Glycerol  (cytosol)
   Genes: 537013.3.peg.2548

53. isohexadecanoyl-cardiolipin synthase
   2 Phosphatidylglycerol (14-methylpentadecanoyl, iso-C16) ⇌ cardiolipin (14-methyl-pentadecanoyl, iso-C16) + Glycerol  (cytosol)
   Genes: 537013.3.peg.2548

54. isoheptadecanoyl-cardiolipin synthase
   2 Phosphatidylglycerol (15-methyl-hexadecanoyl, iso-C17) ⇌ cardiolipin (15-methyl-hexadecanoyl, iso-C17) + Glycerol  (cytosol)
   Genes: 537013.3.peg.2548

55. Glycerol dehydrogenase, EC 1.1.1.6
   Glycerol + Nicotinamide adenine dinucleotide → glycerone + proton + Nicotinamide adenine dinucleotide - reduced  (cytosol)
   Genes: 537013.3.peg.2538

56. Glycerol Kinase, EC 2.7.1.30
   ATP + Glycerol → ADP + Glycerol 3-phosphate + proton  (cytosol)
   Genes: 537013.3.peg.430

57. glycerol-3-phosphate acyltransferase (C12:0), EC 2.3.1.15
   Dodecanoyl-ACP (n-C12:0ACP) + Glycerol 3-phosphate → 1-acyl-sn-glycerol 3-phosphate(2-) + acyl carrier protein  (cytosol)
   Genes: 537013.3.peg.1677 and 537013.3.peg.2055

58. 1-tetradecanoyl-sn-glycerol 3-phosphate O-acyltransferase (n-C12:0), EC 2.3.1.51
   1-acyl-sn-glycerol 3-phosphate(2-) + Dodecanoyl-ACP (n-C12:0ACP) → acyl carrier protein + 1,2-didodecanoyl-sn-glycerol 3-phosphate  (cytosol)
   Genes: 537013.3.peg.2018

59. CDP-diacylglycerol synthetase (n-C12:0), EC 2.7.7.41
   CTP + proton + 1,2-didodecanoyl-sn-glycerol 3-phosphate → CDP-1,2-didodecanoylglycerol + Diphosphate  (cytosol)
   Genes: 537013.3.peg.1471

60. Phosphatidylglycerol synthase (n-C12:0), EC 2.7.8.5
   CDP-1,2-didodecanoylglycerol + Glycerol 3-phosphate → CMP + proton + Phosphatidylglycerophosphate (didodecanoyl, n-C12:0)  (cytosol)
   Genes: 537013.3.peg.1839 or 537013.3.peg.794

61. Lysophospholipase L1 (2-acylglycerophosphotidate, n-C12:0)
   1-acyl-sn-glycerol 3-phosphate(2-) + Water → laurate + Glycerol 3-phosphate + proton  (cytosol)
   Genes: 537013.3.peg.1436

62. glycerol-3-phosphate acyltransferase (C14:0), EC 2.3.1.15
   Glycerol 3-phosphate + Myristoyl-ACP (n-C14:0ACP) → 1-tetradecanoyl-sn-glycerol 3-phosphate + acyl carrier protein  (cytosol)
   Genes: 537013.3.peg.1677 and 537013.3.peg.2055

63. 1-tetradecanoyl-sn-glycerol 3-phosphate O-acyltransferase (n-C14:0), EC 2.3.1.51
   1-tetradecanoyl-sn-glycerol 3-phosphate + Myristoyl-ACP (n-C14:0ACP) → acyl carrier protein + 1,2-ditetradecanoyl-sn-glycerol 3-phosphate  (cytosol)
   Genes: 537013.3.peg.2018

64. Lysophospholipase L1 (2-acylglycerophosphotidate, n-C14:0)
   1-tetradecanoyl-sn-glycerol 3-phosphate + Water → Glycerol 3-phosphate + proton + tetradecanoate (n-C14:0)  (cytosol)
   Genes: 537013.3.peg.1436

65. glycerol-3-phosphate acyltransferase (C14:1), EC 2.3.1.15
   Glycerol 3-phosphate + cis-tetradec-7-enoyl-[acyl-carrier protein] (n-C14:1) → 1-tetradec-7-enoyl-sn-glycerol 3-phosphate + acyl carrier protein  (cytosol)
   Genes: 537013.3.peg.1677 and 537013.3.peg.2055

66. 1-tetradec-7-enoyl-sn-glycerol 3-phosphate O-acyltransferase (n-C14:1), EC 2.3.1.51
   1-tetradec-7-enoyl-sn-glycerol 3-phosphate + cis-tetradec-7-enoyl-[acyl-carrier protein] (n-C14:1) → acyl carrier protein + 1,2-ditetradec-7-enoyl-sn-glycerol 3-phosphate  (cytosol)
   Genes: 537013.3.peg.2018

67. CDP-diacylglycerol synthetase (n-C14:1), EC 2.7.7.41
   CTP + proton + 1,2-ditetradec-7-enoyl-sn-glycerol 3-phosphate → CDP-1,2-ditetradec-7-enoylglycerol + Diphosphate  (cytosol)
   Genes: 537013.3.peg.1471

68. Phosphatidylglycerol synthase (n-C14:1)
   CDP-1,2-ditetradec-7-enoylglycerol + Glycerol 3-phosphate → CMP + proton + Phosphatidylglycerophosphate (ditetradec-7-enoyl, n-C14:1)  (cytosol)
   Genes: 537013.3.peg.1839 or 537013.3.peg.794

69. Lysophospholipase L1 (2-acylglycerophosphotidate, n-C14:1)
   1-tetradec-7-enoyl-sn-glycerol 3-phosphate + Water → Glycerol 3-phosphate + proton + tetradecenoate (n-C14:1)  (cytosol)
   Genes: 537013.3.peg.1436

70. glycerol-3-phosphate acyltransferase (C16:0), EC 2.3.1.15
   Glycerol 3-phosphate + Palmitoyl-ACP (n-C16:0ACP) → 1-hexadecanoyl-sn-glycerol 3-phosphate + acyl carrier protein  (cytosol)
   Genes: 537013.3.peg.1677 and 537013.3.peg.2055

71. 1-hexadecanoyl-sn-glycerol 3-phosphate O-acyltransferase (n-C16:0), EC 2.3.1.51
   1-hexadecanoyl-sn-glycerol 3-phosphate + Palmitoyl-ACP (n-C16:0ACP) → acyl carrier protein + 1,2-dihexadecanoyl-sn-glycerol 3-phosphate  (cytosol)
   Genes: 537013.3.peg.2018

72. Lysophospholipase L1 (2-acylglycerophosphotidate, n-C16:0)
   1-hexadecanoyl-sn-glycerol 3-phosphate + Water → Glycerol 3-phosphate + proton + Hexadecanoate (n-C16:0)  (cytosol)
   Genes: 537013.3.peg.1436

73. glycerol-3-phosphate acyltransferase (C16:1), EC 2.3.1.15
   Glycerol 3-phosphate + cis-hexadec-9-enoyl-[acyl-carrier protein] (n-C16:1) → 1-hexadec-9-enoyl-sn-glycerol 3-phosphate + acyl carrier protein  (cytosol)
   Genes: 537013.3.peg.1677 and 537013.3.peg.2055

74. 1-hexadec-7-enoyl-sn-glycerol 3-phosphate O-acyltransferase (n-C16:1), EC 2.3.1.51
   1-hexadec-9-enoyl-sn-glycerol 3-phosphate + cis-hexadec-9-enoyl-[acyl-carrier protein] (n-C16:1) → acyl carrier protein + 1,2-dihexadec-9-enoyl-sn-glycerol 3-phosphate  (cytosol)
   Genes: 537013.3.peg.2018

75. CDP-diacylglycerol synthetase (n-C16:1), EC 2.7.7.41
   CTP + proton + 1,2-dihexadec-9-enoyl-sn-glycerol 3-phosphate → CDP-1,2-dihexadec-9-enoylglycerol + Diphosphate  (cytosol)
   Genes: 537013.3.peg.1471

76. Phosphatidylglycerol synthase (n-C16:1), EC 2.7.8.5
   CDP-1,2-dihexadec-9-enoylglycerol + Glycerol 3-phosphate → CMP + proton + Phosphatidylglycerophosphate (dihexadec-9-enoyl, n-C16:1)  (cytosol)
   Genes: 537013.3.peg.1839 or 537013.3.peg.794

77. Lysophospholipase L1 (2-acylglycerophosphotidate, n-C16:1)
   1-hexadec-9-enoyl-sn-glycerol 3-phosphate + Water → Glycerol 3-phosphate + proton + Hexadecenoate (n-C16:1)  (cytosol)
   Genes: 537013.3.peg.1436

78. glycerol-3-phosphate acyltransferase (C18:0), EC 2.3.1.15
   Glycerol 3-phosphate + Octadecanoyl-ACP (n-C18:0ACP) → 1-octadecanoyl-sn-glycerol 3-phosphate + acyl carrier protein  (cytosol)
   Genes: 537013.3.peg.1677 and 537013.3.peg.2055

79. 1-octadecanoyl-sn-glycerol 3-phosphate O-acyltransferase (n-C18:0), EC 2.3.1.51
   1-octadecanoyl-sn-glycerol 3-phosphate + Octadecanoyl-ACP (n-C18:0ACP) → acyl carrier protein + 1,2-dioctadecanoyl-sn-glycerol 3-phosphate  (cytosol)
   Genes: 537013.3.peg.2018

80. Lysophospholipase L1 (2-acylglycerophosphotidate, n-C18:0)
   1-octadecanoyl-sn-glycerol 3-phosphate + Water → Glycerol 3-phosphate + proton + octadecanoate (n-C18:0)  (cytosol)
   Genes: 537013.3.peg.1436

81. glycerol-3-phosphate acyltransferase (C18:1), EC 2.3.1.15
   Glycerol 3-phosphate + cis-octadec-11-enoyl-[acyl-carrier protein] (n-C18:1) → 1-octadec-11-enoyl-sn-glycerol 3-phosphate + acyl carrier protein  (cytosol)
   Genes: 537013.3.peg.1677 and 537013.3.peg.2055

82. 1-octadec-7-enoyl-sn-glycerol 3-phosphate O-acyltransferase (n-C18:1), EC 2.3.1.51
   1-octadec-11-enoyl-sn-glycerol 3-phosphate + cis-octadec-11-enoyl-[acyl-carrier protein] (n-C18:1) → acyl carrier protein + 1,2-dioctadec-11-enoyl-sn-glycerol 3-phosphate  (cytosol)
   Genes: 537013.3.peg.2018

83. CDP-diacylglycerol synthetase (n-C18:1), EC 2.7.7.41
   CTP + proton + 1,2-dioctadec-11-enoyl-sn-glycerol 3-phosphate → CDP-1,2-dioctadec-11-enoylglycerol + Diphosphate  (cytosol)
   Genes: 537013.3.peg.1471

84. Phosphatidylglycerol synthase (n-C18:1), EC 2.7.8.5
   CDP-1,2-dioctadec-11-enoylglycerol + Glycerol 3-phosphate → CMP + proton + Phosphatidylglycerophosphate (dioctadec-11-enoyl, n-C18:1)  (cytosol)
   Genes: 537013.3.peg.1839 or 537013.3.peg.794

85. Lysophospholipase L1 (2-acylglycerophosphotidate, n-C18:1)
   1-octadec-11-enoyl-sn-glycerol 3-phosphate + Water → Glycerol 3-phosphate + proton + octadecenoate (n-C18:1)  (cytosol)
   Genes: 537013.3.peg.1436

86. Glycerol-3-Phosphate Dehydrogenase (NAD), EC 1.1.1.8, 1.1.1.94
   Glycerol 3-phosphate + Nicotinamide adenine dinucleotide ⇌ Dihydroxyacetone phosphate + proton + Nicotinamide adenine dinucleotide - reduced  (cytosol)
   Genes: 537013.3.peg.1675

87. glycerol-3-phosphate dehydrogenase (NADP), EC 1.1.1.94
   Glycerol 3-phosphate + Nicotinamide adenine dinucleotide phosphate ⇌ Dihydroxyacetone phosphate + proton + Nicotinamide adenine dinucleotide phosphate - reduced  (cytosol)
   Genes: 537013.3.peg.1675

88. diacylglycerol kinase (n-C12:0)
   1,2-Diacyl-sn-glycerol (didodecanoyl, n-C12:0) + ATP → ADP + proton + 1,2-didodecanoyl-sn-glycerol 3-phosphate  (cytosol)
   Genes: 537013.3.peg.1625

89. diacylglycerol kinase (n-C14:0)
   1,2-Diacyl-sn-glycerol (ditetradecanoyl, n-C14:0) + ATP → ADP + proton + 1,2-ditetradecanoyl-sn-glycerol 3-phosphate  (cytosol)
   Genes: 537013.3.peg.1625

90. diacylglycerol kinase (n-C14:1)
   1,2-Diacyl-sn-glycerol (ditetradec-7-enoyl, n-C14:1) + ATP → ADP + proton + 1,2-ditetradec-7-enoyl-sn-glycerol 3-phosphate  (cytosol)
   Genes: 537013.3.peg.1625

91. diacylglycerol kinase (n-C16:0), EC 2.7.1.107
   1,2-Diacyl-sn-glycerol (dihexadecanoyl, n-C16:0) + ATP → ADP + proton + 1,2-dihexadecanoyl-sn-glycerol 3-phosphate  (cytosol)
   Genes: 537013.3.peg.1625

92. diacylglycerol kinase (n-C16:1)
   1,2-Diacyl-sn-glycerol (dihexadec-9-enoyl, n-C16:1) + ATP → ADP + proton + 1,2-dihexadec-9-enoyl-sn-glycerol 3-phosphate  (cytosol)
   Genes: 537013.3.peg.1625

93. diacylglycerol kinase (n-C18:0)
   1,2-Diacyl-sn-glycerol (dioctadecanoyl, n-C18:0) + ATP → ADP + proton + 1,2-dioctadecanoyl-sn-glycerol 3-phosphate  (cytosol)
   Genes: 537013.3.peg.1625

94. diacylglycerol kinase (n-C18:1)
   1,2-Diacyl-sn-glycerol (dioctadec-11-enoyl, n-C18:1) + ATP → ADP + proton + 1,2-dioctadec-11-enoyl-sn-glycerol 3-phosphate  (cytosol)
   Genes: 537013.3.peg.1625

95. anteisoheptadecanoyl-Diacylglycerol kinase
   1,2-Dianteisoheptadecanoyl-sn-glycerol + ATP → ADP + proton + 1,2-dianteisoheptadecanoyl-sn-glycerol 3-phosphate (14-methyl-hexadecanoyl, anteiso-C17)  (cytosol)
   Genes: 537013.3.peg.1625

96. anteisopentadecanoyl-Diacylglycerol kinase
   1,2-Dianteisopentadecanoyl-sn-glycerol + ATP → ADP + proton + 1,2-dianteisopentadecanoyl-sn-glycerol 3-phosphate (12-methyl-tetradecanoyl, anteiso-C15)  (cytosol)
   Genes: 537013.3.peg.1625

97. isoheptadecanoyl-Diacylglycerol kinase
   1,2-Diisoheptadecanoyl-sn-glycerol + ATP → ADP + proton + 1,2-diisoheptadecanoyl-sn-glycerol 3-phosphate (15-methyl-hexadecanoyl, iso-C17)  (cytosol)
   Genes: 537013.3.peg.1625

98. isohexadecanoyl-Diacylglycerol kinase
   1,2-Diisohexadecanoyl-sn-glycerol + ATP → ADP + proton + 1,2-diisohexadecanoyl-sn-glycerol 3-phosphate (14-methyl-pentadecanoyl, iso-C16)  (cytosol)
   Genes: 537013.3.peg.1625

99. isopentadecanoyl-Diacylglycerol kinase
   1,2-Diisopentadecanoyl-sn-glycerol + ATP → ADP + proton + 1,2-diisopentadecanoyl-sn-glycerol 3-phosphate (13-methyl-tetradecanoyl, iso-C15)  (cytosol)
   Genes: 537013.3.peg.1625

100. isotetradecanoyl-Diacylglycerol kinase
   1,2-Diisotetradecanoyl-sn-glycerol + ATP → ADP + proton + 1,2-diisotetradecanoyl-sn-glycerol 3-phosphate (12-methyl-tridecanoyl, iso-C14)  (cytosol)
   Genes: 537013.3.peg.1625

101. Lysophospholipase L1 (2-acylglycerophosphoethanolamine, n-C12:0)
   1-Acyl-sn-glycero-3-phosphoethanolamine (n-C12:0) + Water → laurate + sn-Glycero-3-phosphoethanolamine + proton  (cytosol)
   Genes: 537013.3.peg.1436

102. Lysophospholipase L1 (2-acylglycerophosphoethanolamine, n-C14:0)
   1-Acyl-sn-glycero-3-phosphoethanolamine (n-C14:0) + Water → sn-Glycero-3-phosphoethanolamine + proton + tetradecanoate (n-C14:0)  (cytosol)
   Genes: 537013.3.peg.1436

103. Lysophospholipase L1 (2-acylglycerophosphoethanolamine, n-C14:1)
   1-Acyl-sn-glycero-3-phosphoethanolamine (n-C14:1) + Water → sn-Glycero-3-phosphoethanolamine + proton + tetradecenoate (n-C14:1)  (cytosol)
   Genes: 537013.3.peg.1436

104. Lysophospholipase L1 (2-acylglycerophosphoethanolamine, n-C16:0)
   1-Acyl-sn-glycero-3-phosphoethanolamine (n-C16:0) + Water → sn-Glycero-3-phosphoethanolamine + proton + Hexadecanoate (n-C16:0)  (cytosol)
   Genes: 537013.3.peg.1436

105. Lysophospholipase L1 (2-acylglycerophosphoethanolamine, n-C16:1)
   1-Acyl-sn-glycero-3-phosphoethanolamine (n-C16:1) + Water → sn-Glycero-3-phosphoethanolamine + proton + Hexadecenoate (n-C16:1)  (cytosol)
   Genes: 537013.3.peg.1436

106. Lysophospholipase L1 (2-acylglycerophosphoethanolamine, n-C18:0)
   1-Acyl-sn-glycero-3-phosphoethanolamine (n-C18:0) + Water → sn-Glycero-3-phosphoethanolamine + proton + octadecanoate (n-C18:0)  (cytosol)
   Genes: 537013.3.peg.1436

107. Lysophospholipase L1 (2-acylglycerophosphoethanolamine, n-C18:1)
   1-Acyl-sn-glycero-3-phosphoethanolamine (n-C18:1) + Water → sn-Glycero-3-phosphoethanolamine + proton + octadecenoate (n-C18:1)  (cytosol)
   Genes: 537013.3.peg.1436

108. Lysophospholipase L1 (2-acylglycerophosphoglycerol, n-C12:0)
   1-Acyl-sn-glycero-3-phosphoglycerol (n-C12:0) + Water → laurate + Glycerophosphoglycerol + proton  (cytosol)
   Genes: 537013.3.peg.1436

109. Lysophospholipase L1 (2-acylglycerophosphoglycerol, n-C14:0)
   1-Acyl-sn-glycero-3-phosphoglycerol (n-C14:0) + Water → Glycerophosphoglycerol + proton + tetradecanoate (n-C14:0)  (cytosol)
   Genes: 537013.3.peg.1436

110. Lysophospholipase L1 (2-acylglycerophosphoglycerol, n-C14:1)
   1-Acyl-sn-glycero-3-phosphoglycerol (n-C14:1) + Water → Glycerophosphoglycerol + proton + tetradecenoate (n-C14:1)  (cytosol)
   Genes: 537013.3.peg.1436

111. Lysophospholipase L1 (2-acylglycerophosphoglycerol, n-C16:0)
   1-Acyl-sn-glycero-3-phosphoglycerol (n-C16:0) + Water → Glycerophosphoglycerol + proton + Hexadecanoate (n-C16:0)  (cytosol)
   Genes: 537013.3.peg.1436

112. Lysophospholipase L1 (2-acylglycerophosphoglycerol, n-C16:1)
   1-Acyl-sn-glycero-3-phosphoglycerol (n-C16:1) + Water → Glycerophosphoglycerol + proton + Hexadecenoate (n-C16:1)  (cytosol)
   Genes: 537013.3.peg.1436

113. Lysophospholipase L1 (2-acylglycerophosphoglycerol, n-C18:0)
   1-Acyl-sn-glycero-3-phosphoglycerol (n-C18:0) + Water → Glycerophosphoglycerol + proton + octadecanoate (n-C18:0)  (cytosol)
   Genes: 537013.3.peg.1436

114. Lysophospholipase L1 (2-acylglycerophosphoglycerol, n-C18:1)
   1-Acyl-sn-glycero-3-phosphoglycerol (n-C18:1) + Water → Glycerophosphoglycerol + proton + octadecenoate (n-C18:1)  (cytosol)
   Genes: 537013.3.peg.1436

115. Lysophospholipase L2 (2-acylglycerophosphotidate, n-C12:0), EC 3.1.1.5
   2-dodecanoyl-sn-glycerol 3-phosphate + Water → laurate + Glycerol 3-phosphate + 2 proton  (cytosol)
   Genes: 537013.3.peg.1436

116. Lysophospholipase L2 (2-acylglycerophosphotidate, n-C14:0), EC 3.1.1.5
   2-tetradecanoyl-sn-glycerol 3-phosphate + Water → Glycerol 3-phosphate + 2 proton + tetradecanoate (n-C14:0)  (cytosol)
   Genes: 537013.3.peg.1436

117. Lysophospholipase L2 (2-acylglycerophosphotidate, n-C14:1), EC 3.1.1.5
   2-tetradec-7-enoyl-sn-glycerol 3-phosphate + Water → Glycerol 3-phosphate + 2 proton + tetradecenoate (n-C14:1)  (cytosol)
   Genes: 537013.3.peg.1436

118. Lysophospholipase L2 (2-acylglycerophosphotidate, n-C16:0), EC 3.1.1.5
   2-hexadecanoyl-sn-glycerol 3-phosphate + Water → Glycerol 3-phosphate + 2 proton + Hexadecanoate (n-C16:0)  (cytosol)
   Genes: 537013.3.peg.1436

119. Lysophospholipase L2 (2-acylglycerophosphotidate, n-C16:1)
   2-hexadec-9-enoyl-sn-glycerol 3-phosphate + Water → Glycerol 3-phosphate + 2 proton + Hexadecenoate (n-C16:1)  (cytosol)
   Genes: 537013.3.peg.1436

120. Lysophospholipase L2 (2-acylglycerophosphotidate, n-C18:0), EC 3.1.1.5
   2-octadecanoyl-sn-glycerol 3-phosphate + Water → Glycerol 3-phosphate + 2 proton + octadecanoate (n-C18:0)  (cytosol)
   Genes: 537013.3.peg.1436

121. Lysophospholipase L2 (2-acylglycerophosphotidate, n-C18:1)
   2-octadec-11-enoyl-sn-glycerol 3-phosphate + Water → Glycerol 3-phosphate + 2 proton + octadecenoate (n-C18:1)  (cytosol)
   Genes: 537013.3.peg.1436

122. Lysophospholipase L2 (2-acylglycerophosphoethanolamine, n-C12:0)
   2-Acyl-sn-glycero-3-phosphoethanolamine (n-C12:0) + Water → laurate + sn-Glycero-3-phosphoethanolamine + proton  (cytosol)
   Genes: 537013.3.peg.1436

123. Lysophospholipase L2 (2-acylglycerophosphoethanolamine, n-C14:0)
   2-Acyl-sn-glycero-3-phosphoethanolamine (n-C14:0) + Water → sn-Glycero-3-phosphoethanolamine + proton + tetradecanoate (n-C14:0)  (cytosol)
   Genes: 537013.3.peg.1436

124. Lysophospholipase L2 (2-acylglycerophosphoethanolamine, n-C14:1)
   2-Acyl-sn-glycero-3-phosphoethanolamine (n-C14:1) + Water → sn-Glycero-3-phosphoethanolamine + proton + tetradecenoate (n-C14:1)  (cytosol)
   Genes: 537013.3.peg.1436

125. Lysophospholipase L2 (2-acylglycerophosphoethanolamine, n-C16:0), EC 3.1.1.5
   2-Acyl-sn-glycero-3-phosphoethanolamine (n-C16:0) + Water → sn-Glycero-3-phosphoethanolamine + proton + Hexadecanoate (n-C16:0)  (cytosol)
   Genes: 537013.3.peg.1436

126. Lysophospholipase L2 (2-acylglycerophosphoethanolamine, n-C16:1)
   2-Acyl-sn-glycero-3-phosphoethanolamine (n-C16:1) + Water → sn-Glycero-3-phosphoethanolamine + proton + Hexadecenoate (n-C16:1)  (cytosol)
   Genes: 537013.3.peg.1436

127. Lysophospholipase L2 (2-acylglycerophosphoethanolamine, n-C18:0), EC 3.1.1.5
   2-Acyl-sn-glycero-3-phosphoethanolamine (n-C18:0) + Water → sn-Glycero-3-phosphoethanolamine + proton + octadecanoate (n-C18:0)  (cytosol)
   Genes: 537013.3.peg.1436

128. Lysophospholipase L2 (2-acylglycerophosphoethanolamine, n-C18:1)
   2-Acyl-sn-glycero-3-phosphoethanolamine (n-C18:1) + Water → sn-Glycero-3-phosphoethanolamine + proton + octadecenoate (n-C18:1)  (cytosol)
   Genes: 537013.3.peg.1436

129. Lysophospholipase L2 (2-acylglycerophosphoglycerol, n-C12:0)
   2-Acyl-sn-glycero-3-phosphoglycerol (n-C12:0) + Water → laurate + Glycerophosphoglycerol + proton  (cytosol)
   Genes: 537013.3.peg.1436

130. Lysophospholipase L2 (2-acylglycerophosphoglycerol, n-C14:0)
   2-Acyl-sn-glycero-3-phosphoglycerol (n-C14:0) + Water → Glycerophosphoglycerol + proton + tetradecanoate (n-C14:0)  (cytosol)
   Genes: 537013.3.peg.1436

131. Lysophospholipase L2 (2-acylglycerophosphoglycerol, n-C14:1)
   2-Acyl-sn-glycero-3-phosphoglycerol (n-C14:1) + Water → Glycerophosphoglycerol + proton + tetradecenoate (n-C14:1)  (cytosol)
   Genes: 537013.3.peg.1436

132. Lysophospholipase L2 (2-acylglycerophosphoglycerol, n-C16:0)
   2-Acyl-sn-glycero-3-phosphoglycerol (n-C16:0) + Water → Glycerophosphoglycerol + proton + Hexadecanoate (n-C16:0)  (cytosol)
   Genes: 537013.3.peg.1436

133. Lysophospholipase L2 (2-acylglycerophosphoglycerol, n-C16:1)
   2-Acyl-sn-glycero-3-phosphoglycerol (n-C16:1) + Water → Glycerophosphoglycerol + proton + Hexadecenoate (n-C16:1)  (cytosol)
   Genes: 537013.3.peg.1436

134. Lysophospholipase L2 (2-acylglycerophosphoglycerol, n-C18:0)
   2-Acyl-sn-glycero-3-phosphoglycerol (n-C18:0) + Water → Glycerophosphoglycerol + proton + octadecanoate (n-C18:0)  (cytosol)
   Genes: 537013.3.peg.1436

135. Lysophospholipase L2 (2-acylglycerophosphoglycerol, n-C18:1)
   2-Acyl-sn-glycero-3-phosphoglycerol (n-C18:1) + Water → Glycerophosphoglycerol + proton + octadecenoate (n-C18:1)  (cytosol)
   Genes: 537013.3.peg.1436